One subsystem of AGORA2 Vibrio campbellii HY01, a genome-scale metabolic model of Vibrio campbellii HY01, version 2.01: 9 reactions and 13 genes.

1. glutamate racemase, EC 5.1.1.3
   D-Glutamate <=> L-glutamate  (cytosol)

2. 4-aminobutyrate transaminase, EC 2.6.1.19
   4-Aminobutanoate + 2-Oxoglutarate <=> L-glutamate + Succinic semialdehyde  (cytosol)
   Genes: Vibrio_campbellii_HY01__.RAST.CDS.3812

3. Glutamine Synthetase, EC 6.3.1.2
   ATP + L-glutamate + Ammonium => ADP + L-glutamine + proton + hydrogenphosphate  (cytosol)
   Genes: Vibrio_campbellii_HY01__.RAST.CDS.2229

4. glutaminase, EC 1.4.1.13, 1.4.7.1, 3.5.1.2, 3.5.1.38, 4.3.3.6, 6.3.4.2, 6.3.5.2, 6.3.5.4, 6.3.5.5
   L-glutamine + Water => L-glutamate + Ammonium  (cytosol)
   Genes: Vibrio_campbellii_HY01__.RAST.CDS.4454

5. Glutamate Decarboxylase, EC 4.1.1.15
   L-glutamate + proton => 4-Aminobutanoate + Carbon dioxide  (cytosol)
   Genes: Vibrio_campbellii_HY01__.RAST.CDS.681 or Vibrio_campbellii_HY01__.RAST.CDS.3019

6. glutamate dehydrogenase (NAD), EC 1.4.1.4
   L-glutamate + Water + Nicotinamide adenine dinucleotide => 2-Oxoglutarate + proton + Nicotinamide adenine dinucleotide - reduced + Ammonium  (cytosol)
   Genes: Vibrio_campbellii_HY01__.RAST.CDS.3999 or Vibrio_campbellii_HY01__.RAST.CDS.3998

7. L-Glutamate:NADP+ oxidoreductase (transaminating), EC 1.4.1.13
   2 L-glutamate + Nicotinamide adenine dinucleotide phosphate <=> 2-Oxoglutarate + L-glutamine + proton + Nicotinamide adenine dinucleotide phosphate - reduced  (cytosol)
   Genes: (Vibrio_campbellii_HY01__.RAST.CDS.4694 or Vibrio_campbellii_HY01__.RAST.CDS.4696) and (Vibrio_campbellii_HY01__.RAST.CDS.4695 or Vibrio_campbellii_HY01__.RAST.CDS.4693 or Vibrio_campbellii_HY01__.RAST.CDS.3894)

8. 1-pyrroline-5-carboxylate dehydrogenase, EC 1.5.1.12
   1-Pyrroline-5-carboxylate + 2 Water + Nicotinamide adenine dinucleotide => L-glutamate + proton + Nicotinamide adenine dinucleotide - reduced  (cytosol)
   Genes: Vibrio_campbellii_HY01__.RAST.CDS.2505

9. 1-pyrroline-5-carboxylate dehydrogenase, EC 1.5.1.12
   L-Glutamate 5-semialdehyde + Water + Nicotinamide adenine dinucleotide => L-glutamate + 2 proton + Nicotinamide adenine dinucleotide - reduced  (cytosol)
   Genes: Vibrio_campbellii_HY01__.RAST.CDS.2505

Genes: Vibrio_campbellii_HY01__.RAST.CDS.3812, Vibrio_campbellii_HY01__.RAST.CDS.2229, Vibrio_campbellii_HY01__.RAST.CDS.681, Vibrio_campbellii_HY01__.RAST.CDS.3019, Vibrio_campbellii_HY01__.RAST.CDS.3999, Vibrio_campbellii_HY01__.RAST.CDS.3998, Vibrio_campbellii_HY01__.RAST.CDS.4454, Vibrio_campbellii_HY01__.RAST.CDS.4694, Vibrio_campbellii_HY01__.RAST.CDS.4696, Vibrio_campbellii_HY01__.RAST.CDS.4695, Vibrio_campbellii_HY01__.RAST.CDS.4693, Vibrio_campbellii_HY01__.RAST.CDS.3894, Vibrio_campbellii_HY01__.RAST.CDS.2505

Subsystem: Glutamate metabolism